Lactobacillus fermentum strain RI-508 (Tjmoutinho/Lactobacillus): Reactions with no subsystem (part 2 of 2)
Organism: Limosilactobacillus fermentum
286 reactions and 212 genes.

144. D-glucose-6-phosphate aldose-ketose-isomerase, EC 5.3.1.9
   D-glucose-6-phosphate ⇌ D-fructose-6-phosphate  (cytosol)
   Genes: 1613_._128_._peg_._1354 or 1613_._128_._peg_._1387 or 1613_._128_._peg_._1735 or 1613_._128_._peg_._1756

145. beta-glucosidase (methyl-alpha-D-glucoside), EC 3.2.1.21
   H2O + alpha-Methyl-D-glucoside ⇌ D-Glucose + Methanol  (cytosol)
   Genes: 1613_._128_._peg_._1759

146. beta-glucosidase, EC 3.2.1.21
   H2O + beta-Methylglucoside ⇌ D-Glucose + Methanol  (cytosol)
   Genes: 1613_._128_._peg_._1759

147. Gal-beta1->3GalNAc-beta1->4Gal-beta1->4Glc-beta1->1'Cer galactohydrolase, EC 3.2.1.23
   H2O + GA1 ⇌ Galactose + GA2  (cytosol)
   Genes: 1613_._128_._peg_._78

148. rxn06752, EC 3.2.1.18
   H2O + GM2 ⇌ Neu5Ac + GA2  (cytosol)
   Genes: 1613_._128_._peg_._1759

149. rxn06394, EC 3.2.1.18
   Neu5Ac + LacCer ⇌ H2O + GM3  (cytosol)
   Genes: 1613_._128_._peg_._1759

150. rxn03467, EC 3.2.1.18
   H2O + GT1b ⇌ Neu5Ac + GD1b  (cytosol)
   Genes: 1613_._128_._peg_._1759

151. rxn06760, EC 3.2.1.18
   Neu5Ac + GM1 ⇌ H2O + GD1a  (cytosol)
   Genes: 1613_._128_._peg_._1759

152. rxn03185, EC 2.4.99.8
   CMP-N-acetylneuraminate + GD1a ⇌ CMP + H+ + GT1b  (cytosol)
   Genes: 1613_._128_._peg_._851

153. rxn06759, EC 2.4.99.8
   CMP-N-acetylneuraminate + GM1 ⇌ CMP + H+ + GD1b  (cytosol)
   Genes: 1613_._128_._peg_._851

154. ATP:nucleoside-phosphate phosphotransferase, EC 2.7.4.4
   ATP + Nucleoside phosphate ⇌ ADP + NDP  (cytosol)
   Genes: 1613_._128_._peg_._1691

155. myristoyl-lipoteichoic acid synthesis (n=24), unlinked, D-alanine substituted
   24 ATP + 24 D-Alanine + Myristoyllipoteichoic acid (n=24), linked, unsubstituted → 24 PPi + 24 AMP + 50 H+ + Myristoyllipoteichoic acid (n=24), linked, D-alanine substituted  (cytosol)
   Genes: 1613_._128_._peg_._522

156. diacylglycerol kinase (n-C14:1), EC 2.7.1.107
   ATP + 1,2-Diacyl-sn-glycerol ditetradec-7-enoyl ⇌ ADP + 1,2-ditetradec-7-enoyl-sn-glycerol 3-phosphate  (cytosol)
   Genes: 1613_._128_._peg_._386

157. CDP-diacylglycerol synthetase (n-C14:1), EC 2.7.7.41
   CTP + 1,2-ditetradec-7-enoyl-sn-glycerol 3-phosphate ⇌ PPi + H+ + CDP-1,2-ditetradec-7-enoylglycerol  (cytosol)
   Genes: 1613_._128_._peg_._1232

158. O3-acetyl-L-serine:thiosulfate 2-amino-2-carboxyethyltransferase (reducing, L-cysteine-forming), EC 2.5.1.47, 2.5.1.49
   H2S2O3 + O-Acetyl-L-serine + trdrd → Acetate + H+ + Sulfite + L-Cysteine + trdox  (cytosol)
   Genes: 1613_._128_._peg_._152

159. citrate oxaloacetate-lyase (forming acetate from the pro-S carboxymethyl group of citrate), EC 4.1.3.6
   Citrate ⇌ Acetate + Oxaloacetate  (cytosol)
   Genes: 1613_._128_._peg_._839 or 1613_._128_._peg_._838 or 1613_._128_._peg_._840

160. NADH dehydrogenase (menaquinone-8 & 0 protons), EC 1.6.5.3
   NADH + H+ + Menaquinone 8 → NAD + Menaquinol 8  (cytosol)
   Genes: 1613_._128_._peg_._1186

161. quinone reductase, EC 1.6.5.2, 1.6.5.3
   NADH + H+ + 2-Demethylmenaquinone 8 ⇌ NAD + 2-Demethylmenaquinol 8  (cytosol)
   Genes: 1613_._128_._peg_._1186

162. rxn02687, EC 1.1.1.379, 1.2.1.-
   NAD + (R)-Mandelate ⇌ NADH + H+ + Benzoylformate  (cytosol)
   Genes: 1613_._128_._peg_._369

163. 2-Aryl-2-methylmalonate carboxy-lyase, EC 4.1.1.76
   H+ + 2-Aryl-2-methylmalonate ⇌ CO2 + 2-Arylpropionate  (cytosol)
   Genes: 1613_._128_._peg_._1454 or 1613_._128_._peg_._1455

164. ATP:sedoheptulose 1-phosphotransferase, EC 2.7.1.3
   ATP + Volemulose ⇌ ADP + Sedoheptulose 1-phosphate  (cytosol)
   Genes: 1613_._128_._peg_._1380

165. reduced-riboflavin:NAD+ oxidoreductase, EC 1.5.1.30, 1.5.1.41
   NADH + 2 H+ + Riboflavin ⇌ NAD + Reduced riboflavin  (cytosol)
   Genes: 1613_._128_._peg_._854

166. 2-Acetolactate carboxy-lyase, EC 4.1.1.5
   H+ + ALCTT → CO2 + ACTN  (cytosol)
   Genes: 1613_._128_._peg_._1741

167. NAD kinase (dTTP), EC 2.7.1.23
   NAD + TTP ⇌ NADP + H+ + dTDP  (cytosol)
   Genes: 1613_._128_._peg_._6

168. methionyl aminopeptidase
   H2O + gly-pro-L → Glycine + L-Proline  (cytosol)
   Genes: 1613_._128_._peg_._1950 or 1613_._128_._peg_._857

169. lactate oxidation, EC 1.1.2.3
   L-Lactate + Ubiquinone-8 → Pyruvate + Ubiquinol-8  (cytosol)
   Genes: 1613_._128_._peg_._154 or 1613_._128_._peg_._418 or 1613_._128_._peg_._779

170. 2-Acetolactate pyruvate-lyase (carboxylating), EC 2.2.1.6
   TPP + ALCTT ⇌ Pyruvate + 2-Hydroxyethyl-ThPP  (cytosol)
   Genes: 1613_._128_._peg_._1351

171. isopentadecanoyl-Diacylglycerol kinase, EC 2.7.1.107
   ATP + 1,2-Diisopentadecanoyl-sn-glycerol ⇌ ADP + 1,2-diisopentadecanoyl-sn-glycerol 3-phosphate  (cytosol)
   Genes: 1613_._128_._peg_._386

172. isopentadecanoyl-phosphatidate cytidylyltransferase, EC 2.7.7.41
   CTP + 1,2-diisopentadecanoyl-sn-glycerol 3-phosphate ⇌ PPi + H+ + CDP-1,2-diisopentadecanoylglycerol  (cytosol)
   Genes: 1613_._128_._peg_._1232

173. Biuret amidohydrolase, EC 3.5.1.84
   H2O + H+ + Biuret ⇌ CO2 + NH3 + Urea  (cytosol)
   Genes: 1613_._128_._peg_._770 or 1613_._128_._peg_._886

174. diacylglycerol kinase (n-C18:1), EC 2.7.1.107
   ATP + 1,2-Diacyl-sn-glycerol dioctadec-11-enoyl ⇌ ADP + 1,2-dioctadec-11-enoyl-sn-glycerol 3-phosphate  (cytosol)
   Genes: 1613_._128_._peg_._386

175. CDP-diacylglycerol synthetase (n-C18:1), EC 2.7.7.41
   CTP + 1,2-dioctadec-11-enoyl-sn-glycerol 3-phosphate ⇌ PPi + H+ + CDP-1,2-dioctadec-11-enoylglycerol  (cytosol)
   Genes: 1613_._128_._peg_._1232

176. diacylglycerol kinase (n-C16:0), EC 2.7.1.107
   ATP + 1,2-Diacyl-sn-glycerol dihexadecanoyl ⇌ ADP + 1,2-dihexadecanoyl-sn-glycerol 3-phosphate  (cytosol)
   Genes: 1613_._128_._peg_._386

177. CDP-diacylglycerol synthetase (n-C16:0), EC 2.7.7.41
   CTP + 1,2-dihexadecanoyl-sn-glycerol 3-phosphate ⇌ PPi + H+ + CDP-1,2-dihexadecanoylglycerol  (cytosol)
   Genes: 1613_._128_._peg_._1232

178. isopentadecanoyl-lipoteichoic acid synthesis (n=24), unlinked, D-alanine substituted
   24 ATP + 24 D-Alanine + Isopentadecanoyllipoteichoic acid (n=24), linked, unsubstituted → 24 PPi + 24 AMP + 48 H+ + Isopentadecanoyllipoteichoic acid (n=24), linked, D-alanine substituted  (cytosol)
   Genes: 1613_._128_._peg_._522

179. 14-methyl-trans-pentadec-2-enoyl-ACP:NAD+ oxidoreductase (A-specific), EC 1.3.1.0
   NADH + H+ + 14-methyl-trans-pentadec-2-enoyl-ACP → NAD + 14-methyl-pentadecanoyl-ACP  (cytosol)
   Genes: 1613_._128_._peg_._124

180. Undecaprenyl-diphospho-N-acetylmuramoyl-(N-acetylglucosamine)-, EC 6.3.1.2
   ATP + NH3 + Undecaprenyl-diphospho-N-acetylmuramoyl-(N-acetylglucosamine)-L-alanyl-D-glutamyl-L-lysyl-D-alanyl-D-alanine → ADP + Phosphate + H+ + Undecaprenyl-diphospho-N-acetylmuramoyl-(N-acetylglucosamine)-L-alanyl-D-glutaminyl-L-lysyl-D-alanyl-D-alanine  (cytosol)
   Genes: 1613_._128_._peg_._866

181. 10-methyl-trans-undec-2-enoyl-ACP:NAD+ oxidoreductase (A-specific), EC 1.3.1.0
   NADH + H+ + 10-methyl-trans-undec-2-enoyl-ACP → NAD + 10-methyl-undecanoyl-ACP  (cytosol)
   Genes: 1613_._128_._peg_._124

182. 10-methyl-undecanoyl-ACP:malonyl-[acyl-carrier-protein] C-acyltransferase (decarboxylating), EC 2.3.1.0
   Malonyl-acyl-carrierprotein- + 10-methyl-undecanoyl-ACP → CO2 + ACP + 12-methyl-3-oxo-tridecanoyl-ACP  (cytosol)
   Genes: 1613_._128_._peg_._114 and 1613_._128_._peg_._118

183. 6-methyl-trans-hept-2-enoyl-ACP:NAD+ oxidoreductase (A-specific), EC 1.3.1.0
   NADH + H+ + 6-methyl-trans-hept-2-enoyl-ACP → NAD + 6-methyl-heptanoyl-ACP  (cytosol)
   Genes: 1613_._128_._peg_._124

184. 6-methyl-heptanoyl-ACP:malonyl-[acyl-carrier-protein] C-acyltransferase (decarboxylating), EC 2.3.1.0
   Malonyl-acyl-carrierprotein- + 6-methyl-heptanoyl-ACP → CO2 + ACP + 8-methyl-3-oxo-nonanoyl-ACP  (cytosol)
   Genes: 1613_._128_._peg_._114 and 1613_._128_._peg_._118

185. guanylate kinase (GMP:dATP)
   H+ + dATP + GMP ⇌ GDP + dADP  (cytosol)
   Genes: 1613_._128_._peg_._1691

186. rxn03282, EC 1.1.1.1
   NAD + 5beta-Cholestane-3alpha,7alpha,26-triol ⇌ NADH + H+ + 3alpha,7alpha-Dihydroxy-5beta-cholestan-26-al  (cytosol)
   Genes: 1613_._128_._peg_._1300 or 1613_._128_._peg_._1603 or 1613_._128_._peg_._402 or 1613_._128_._peg_._678 or 1613_._128_._peg_._76 or 1613_._128_._peg_._830 or 1613_._128_._peg_._831 or 1613_._128_._peg_._845

187. RNA transcription
   → RNA transcription  (cytosol)
   Genes: 1613_._128_._peg_._1015 and 1613_._128_._peg_._1016 and 1613_._128_._peg_._1244 and 1613_._128_._peg_._1708 and 1613_._128_._peg_._1888 and 1613_._128_._peg_._1889 and 1613_._128_._peg_._380 and 1613_._128_._peg_._487 and 1613_._128_._peg_._979

188. 3-Phospho-D-erythronate hydro-lyase, EC 4.2.1.11
   3-Phospho-D-erythronate ⇌ H2O + Phosphoenol-4-deoxy-3-tetrulosonate  (cytosol)
   Genes: 1613_._128_._peg_._548

189. N-Methylhexanamide amidohydrolase, EC 3.5.1.39
   H2O + N-Methylhexanamide ⇌ Methanamine + Hexanoate  (cytosol)
   Genes: 1613_._128_._peg_._256

190. alpha-D-Hexose 1-phosphate 1,6-phosphomutase, EC 5.4.2.2
   alpha-D-Hexose 1-phosphate ⇌ alpha-D-Hexose 6-phosphate  (cytosol)
   Genes: 1613_._128_._peg_._1899

191. isotetradecanoyl-lipoteichoic acid synthesis (n=24), unlinked, D-alanine substituted
   24 ATP + 24 D-Alanine + Isotetradecanoyllipoteichoic acid (n=24), linked, unsubstituted → 24 PPi + 24 AMP + 48 H+ + Isotetradecanoyllipoteichoic acid (n=24), linked, D-alanine substituted  (cytosol)
   Genes: 1613_._128_._peg_._522

192. aminopeptidase, EC 3.4.13.18
   H2O + Ala-Leu → L-Alanine + L-Leucine  (cytosol)
   Genes: 1613_._128_._peg_._1950 or 1613_._128_._peg_._857

193. Secondary_alcohol:NAD+ oxidoreductase, EC 1.1.1.1
   NAD + Secondary alcohol ⇌ NADH + H+ + Ketone  (cytosol)
   Genes: 1613_._128_._peg_._1300 or 1613_._128_._peg_._1603 or 1613_._128_._peg_._402 or 1613_._128_._peg_._678 or 1613_._128_._peg_._76 or 1613_._128_._peg_._830 or 1613_._128_._peg_._831 or 1613_._128_._peg_._845

194. myristoyl-lipoteichoic acid synthesis (n=24), linked, glucose substituted, EC 2.4.1.52
   24 UDP-glucose + Myristoyllipoteichoic acid (n=24), linked, unsubstituted ⇌ 24 UDP + Myristoyllipoteichoic acid (n=24), linked, glucose substituted  (cytosol)
   Genes: 1613_._128_._peg_._1925 or 1613_._128_._peg_._1926

195. Protein biosynthesis
   → Protein biosynthesis  (cytosol)
   Genes: (1613_._128_._peg_._1104 or 1613_._128_._peg_._992) and (1613_._128_._peg_._63 or 1613_._128_._peg_._874) and 1613_._128_._peg_._1000 and 1613_._128_._peg_._1001 and 1613_._128_._peg_._1002 and 1613_._128_._peg_._1003 and 1613_._128_._peg_._1004 and 1613_._128_._peg_._1005 and 1613_._128_._peg_._1006 and 1613_._128_._peg_._1010 and 1613_._128_._peg_._1011 and 1613_._128_._peg_._1033 and 1613_._128_._peg_._1227 and 1613_._128_._peg_._1673 and 1613_._128_._peg_._1695 and 1613_._128_._peg_._1702 and 1613_._128_._peg_._1835 and 1613_._128_._peg_._23 and 1613_._128_._peg_._267 and 1613_._128_._peg_._293 and 1613_._128_._peg_._298 and 1613_._128_._peg_._31 and 1613_._128_._peg_._382 and 1613_._128_._peg_._383 and 1613_._128_._peg_._390 and 1613_._128_._peg_._392 and 1613_._128_._peg_._393 and 1613_._128_._peg_._474 and 1613_._128_._peg_._476 and 1613_._128_._peg_._478 and 1613_._128_._peg_._486 and 1613_._128_._peg_._511 and 1613_._128_._peg_._512 and 1613_._128_._peg_._513 and 1613_._128_._peg_._57 and 1613_._128_._peg_._59 and 1613_._128_._peg_._67 and 1613_._128_._peg_._69 and 1613_._128_._peg_._696 and 1613_._128_._peg_._715 and 1613_._128_._peg_._733 and 1613_._128_._peg_._738 and 1613_._128_._peg_._756 and 1613_._128_._peg_._757 and 1613_._128_._peg_._787 and 1613_._128_._peg_._858 and 1613_._128_._peg_._860 and 1613_._128_._peg_._879 and 1613_._128_._peg_._880 and 1613_._128_._peg_._890 and 1613_._128_._peg_._902 and 1613_._128_._peg_._903 and 1613_._128_._peg_._926 and 1613_._128_._peg_._961 and 1613_._128_._peg_._962 and 1613_._128_._peg_._963 and 1613_._128_._peg_._972 and 1613_._128_._peg_._973 and 1613_._128_._peg_._978 and 1613_._128_._peg_._980 and 1613_._128_._peg_._981 and 1613_._128_._peg_._982 and 1613_._128_._peg_._986 and 1613_._128_._peg_._987 and 1613_._128_._peg_._988 and 1613_._128_._peg_._989 and 1613_._128_._peg_._990 and 1613_._128_._peg_._991 and 1613_._128_._peg_._993 and 1613_._128_._peg_._994 and 1613_._128_._peg_._995 and 1613_._128_._peg_._996 and 1613_._128_._peg_._997 and 1613_._128_._peg_._998 and 1613_._128_._peg_._999

196. isohexadecanoyl-Diacylglycerol kinase, EC 2.7.1.107
   ATP + 1,2-Diisohexadecanoyl-sn-glycerol ⇌ ADP + 1,2-diisohexadecanoyl-sn-glycerol 3-phosphate  (cytosol)
   Genes: 1613_._128_._peg_._386

197. isohexadecanoyl-phosphatidate cytidylyltransferase, EC 2.7.7.41
   CTP + 1,2-diisohexadecanoyl-sn-glycerol 3-phosphate ⇌ PPi + H+ + CDP-1,2-diisohexadecanoylglycerol  (cytosol)
   Genes: 1613_._128_._peg_._1232

198. palmitoyl-lipoteichoic acid synthesis (n=24), unlinked, D-alanine substituted
   24 ATP + 24 D-Alanine + Palmitoyllipoteichoic acid (n=24), linked, unsubstituted → 24 PPi + 24 AMP + 48 H+ + Palmitoyllipoteichoic acid (n=24), linked, D-alanine substituted  (cytosol)
   Genes: 1613_._128_._peg_._522

199. isohexadecanoyl-lipoteichoic acid synthesis (n=24), unlinked, D-alanine substituted
   24 ATP + 24 D-Alanine + Isohexadecanoyllipoteichoic acid (n=24), linked, unsubstituted → 24 PPi + 24 AMP + 48 H+ + Isohexadecanoyllipoteichoic acid (n=24), linked, D-alanine substituted  (cytosol)
   Genes: 1613_._128_._peg_._522

200. anteisopentadecanoyl-lipoteichoic acid synthesis (n=24), linked, glucose substituted, EC 2.4.1.52
   24 UDP-glucose + Anteisopentadecanoyllipoteichoic acid (n=24), linked, unsubstituted ⇌ 24 UDP + Anteisopentadecanoyllipoteichoic acid (n=24), linked, glucose substituted  (cytosol)
   Genes: 1613_._128_._peg_._1925 or 1613_._128_._peg_._1926

201. UDPglucosamine 4-epimerase, EC 5.1.3.16
   UDP-glucosamine ⇌ UDP-galactosamine  (cytosol)
   Genes: 1613_._128_._peg_._99

202. Arbutin 6-phosphate glucohydrolase, EC 3.2.1.86
   H2O + Arbutin-6P ⇌ D-glucose-6-phosphate + Quinol  (cytosol)
   Genes: 1613_._128_._peg_._1988

203. 6-phospho-beta-glucosidase
   H2O + Salicin-6P → D-glucose-6-phosphate + Saligenin  (cytosol)
   Genes: 1613_._128_._peg_._1988

204. ATP:erythritol 4-phosphotransferase, EC 2.7.1.27
   ATP + Phycite ⇌ ADP + D-Erythritol 4-phosphate  (cytosol)
   Genes: 1613_._128_._peg_._1098

205. 3-Oxooctodecanoyl-ACP:malonyl-[acyl-carrier-protein] C-acyltransferase (decarboxylating), EC 2.3.1.0
   hexadecanoyl-acp + Malonyl-acyl-carrierprotein- → CO2 + ACP + 3-Oxooctodecanoyl-ACP  (cytosol)
   Genes: 1613_._128_._peg_._114 and 1613_._128_._peg_._118

206. rxn04132
   H2O + 5-Hydroxyisourate → CO2 + H+ + (R)-Allantoin  (cytosol)

207. L-Lactate dehydrogenase (menaquinone), EC 1.1.2.3
   L-Lactate + Menaquinone 8 → Pyruvate + Menaquinol 8  (cytosol)
   Genes: 1613_._128_._peg_._154 or 1613_._128_._peg_._418 or 1613_._128_._peg_._779

208. ATP:viomycin O-phosphotransferase, EC 2.7.1.103
   ATP + Viomycin ⇌ ADP + H+ + O-Phosphoviomycin  (cytosol)
   Genes: 1613_._128_._peg_._386

209. anteisopentadecanoyl-Diacylglycerol kinase, EC 2.7.1.107
   ATP + 1,2-Dianteisopentadecanoyl-sn-glycerol ⇌ ADP + 1,2-dianteisopentadecanoyl-sn-glycerol 3-phosphate  (cytosol)
   Genes: 1613_._128_._peg_._386

210. anteisopentadecanoyl-phosphatidate cytidylyltransferase, EC 2.7.7.41
   CTP + 1,2-dianteisopentadecanoyl-sn-glycerol 3-phosphate ⇌ PPi + H+ + CDP-1,2-dianteisopentadecanoylglycerol  (cytosol)
   Genes: 1613_._128_._peg_._1232

211. anteisopentadecanoyl-lipoteichoic acid synthesis (n=24), unlinked, D-alanine substituted
   24 ATP + 24 D-Alanine + Anteisopentadecanoyllipoteichoic acid (n=24), linked, unsubstituted → 24 PPi + 24 AMP + 47 H+ + Anteisopentadecanoyllipoteichoic acid (n=24), linked, D-alanine substituted  (cytosol)
   Genes: 1613_._128_._peg_._522

212. ATP:protein-L-histidine N(pi)-phosphotransferase, EC 2.7.13.1
   ATP + Protein histidine ⇌ ADP + H+ + Protein N-pros-phosphohistidine  (cytosol)
   Genes: 1613_._128_._peg_._634

213. L-Serine hydro-lyase (adding homocysteine), EC 4.2.1.22
   L-Serine + Selenohomocysteine ⇌ H2O + Selenocystathionine  (cytosol)
   Genes: 1613_._128_._peg_._952

214. isotetradecanoyl-lipoteichoic acid synthesis (n=24), linked, glucose substituted, EC 2.4.1.52
   24 UDP-glucose + Isotetradecanoyllipoteichoic acid (n=24), linked, unsubstituted ⇌ 24 UDP + Isotetradecanoyllipoteichoic acid (n=24), linked, glucose substituted  (cytosol)
   Genes: 1613_._128_._peg_._1925 or 1613_._128_._peg_._1926

215. rxn06750, EC 2.4.99.8
   CMP-N-acetylneuraminate + GM2 ⇌ CMP + H+ + GD2  (cytosol)
   Genes: 1613_._128_._peg_._851

216. 4-methyl-trans-pent-2-enoyl-ACP:NAD+ oxidoreductase (A-specific), EC 1.3.1.0
   NADH + H+ + 4-methyl-trans-pent-2-enoyl-ACP → NAD + 4-methyl-pentanoyl-ACP  (cytosol)
   Genes: 1613_._128_._peg_._124

217. 4-methyl-pentanoyl-ACP:malonyl-[acyl-carrier-protein] C-acyltransferase (decarboxylating), EC 2.3.1.0
   Malonyl-acyl-carrierprotein- + 4-methyl-pentanoyl-ACP → CO2 + ACP + 6-methyl-3-oxo-heptanoyl-ACP  (cytosol)
   Genes: 1613_._128_._peg_._114 and 1613_._128_._peg_._118

218. 12-methyl-trans-tridec-2-enoyl-ACP:NAD+ oxidoreductase (A-specific), EC 1.3.1.0
   NADH + H+ + 12-methyl-trans-tridec-2-enoyl-ACP → NAD + 12-methyl-tridecanoyl-ACP  (cytosol)
   Genes: 1613_._128_._peg_._124

219. 12-methyl-tridecanoyl-ACP:malonyl-[acyl-carrier-protein] C-acyltransferase (decarboxylating), EC 2.3.1.0
   Malonyl-acyl-carrierprotein- + 12-methyl-tridecanoyl-ACP → CO2 + ACP + 14-methyl-3-oxo-pentadecanoyl-ACP  (cytosol)
   Genes: 1613_._128_._peg_._114 and 1613_._128_._peg_._118

220. [Protein]-L-serine epimerase, EC 5.1.1.16
   Protein serine ⇌ [Protein]-D-serine  (cytosol)
   Genes: 1613_._128_._peg_._656

221. CMP-N-acetylneuraminate:alpha-N-acetylneuraminyl-2,3-beta-D-galactoside alpha-2,8-N-acetylneuraminyltransferase, EC 2.4.99.8
   CMP-N-acetylneuraminate + alpha-N-Acetylneuraminyl-2,3-beta-D-galactosyl-R ⇌ CMP + H+ + alpha-N-Acetylneuraminyl-2,8-alpha-N-acetylneuraminyl-2,3-beta-D- galactosyl-R  (cytosol)
   Genes: 1613_._128_._peg_._851

222. isohexadecanoyl-lipoteichoic acid synthesis (n=24), linked, glucose substituted, EC 2.4.1.52
   24 UDP-glucose + Isohexadecanoyllipoteichoic acid (n=24), linked, unsubstituted ⇌ 24 UDP + Isohexadecanoyllipoteichoic acid (n=24), linked, glucose substituted  (cytosol)
   Genes: 1613_._128_._peg_._1925 or 1613_._128_._peg_._1926

223. Lysolecithin 2,3-acylmutase, EC 5.4.1.1
   3-Lysolecithin ⇌ 2-Lysolecithin  (cytosol)
   Genes: 1613_._128_._peg_._194

224. 3-Hydroxy-2-methylpropanoate:NAD+ oxidoreductase, EC 1.1.1.31
   NAD + 3-Hydroxyisobutyrate ⇌ NADH + H+ + 3-Oxo-2-methylpropanoate  (cytosol)
   Genes: 1613_._128_._peg_._1509

225. Dihydrolipoamide:NAD+ oxidoreductase, EC 1.8.1.4
   NAD + Dihydrolipoamide ⇌ NADH + H+ + Lipoamide  (cytosol)
   Genes: 1613_._128_._peg_._1115

226. diacylglycerol kinase (n-C12:0), EC 2.7.1.107
   ATP + 1,2-Diacyl-sn-glycerol didodecanoyl ⇌ ADP + 1,2-didodecanoyl-sn-glycerol 3-phosphate  (cytosol)
   Genes: 1613_._128_._peg_._386

227. CDP-diacylglycerol synthetase (n-C12:0), EC 2.7.7.41
   CTP + 1,2-didodecanoyl-sn-glycerol 3-phosphate ⇌ PPi + H+ + CDP-1,2-didodecanoylglycerol  (cytosol)
   Genes: 1613_._128_._peg_._1232

228. 6-phospho-beta-D-glucosyl-(1->4)-D-glucose 6-phosphoglucohydrolase, EC 3.2.1.86
   H2O + cellobiose 6-phoshate → D-Glucose + D-glucose-6-phosphate  (cytosol)
   Genes: 1613_._128_._peg_._1988 or 1613_._128_._peg_._1988

229. 8-methyl-trans-non-2-enoyl-ACP:NAD+ oxidoreductase (A-specific), EC 1.3.1.0
   NADH + H+ + 8-methyl-trans-non-2-enoyl-ACP → NAD + 8-methyl-nonanoyl-ACP  (cytosol)
   Genes: 1613_._128_._peg_._124

230. 8-methyl-nonanoyl-ACP:malonyl-[acyl-carrier-protein] C-acyltransferase (decarboxylating), EC 2.3.1.0
   Malonyl-acyl-carrierprotein- + 8-methyl-nonanoyl-ACP → CO2 + ACP + 10-methyl-3-oxo-undecanoyl-ACP  (cytosol)
   Genes: 1613_._128_._peg_._114 and 1613_._128_._peg_._118

231. Undecaprenyl-diphospho-N-acetylmuramoyl-(N-acetylglucosamine)-, EC 6.3.1.2
   ATP + NH3 + Undecaprenyl-diphospho-N-acetylmuramoyl--N-acetylglucosamine-L-ala-D-glu-meso-2-6-diaminopimeloyl-D-ala-D-ala → ADP + Phosphate + H+ + Undecaprenyl-diphospho-N-acetylmuramoyl-(N-acetylglucosamine)-L-alanyl-D-glutaminyl-meso-2,6-diaminopimeloyl-D-alanyl-D-alanine  (cytosol)
   Genes: 1613_._128_._peg_._866

232. adenylate kinase (Inorganic triphosphate)
   AMP + Triphosphate ⇌ ADP + PPi  (cytosol)
   Genes: 1613_._128_._peg_._984

233. rxn04133
   H2O + 5-Hydroxyisourate → CO2 + H+ + Allantoin  (cytosol)

234. Nomega,Nomega'-dimethyl-L-arginine dimethylamidohydrolase, EC 3.5.3.18
   H2O + NG,NG-Dimethyl-L-arginine → Citrulline + (CH3)2NH  (cytosol)
   Genes: 1613_._128_._peg_._1978

235. Acetamide amidohydrolase, EC 3.5.1.4
   H2O + Acetamide → NH3 + Acetate  (cytosol)
   Genes: 1613_._128_._peg_._145

236. hydrogen peroxide reductase (thioredoxin), EC 1.11.1.-
   H2O2 + trdrd → 2 H2O + trdox  (cytosol)
   Genes: Thioredoxin or Thioredoxin or Thioredoxin

237. trans-Octodec-2-enoyl-ACP:NAD+ oxidoreductase (A-specific), EC 1.3.1.0
   NADH + H+ + trans-Octodec-2-enoyl-ACP → NAD + Octodecanoyl-ACP  (cytosol)
   Genes: 1613_._128_._peg_._124

238. isotetradecanoyl-Diacylglycerol kinase, EC 2.7.1.107
   ATP + 1,2-Diisotetradecanoyl-sn-glycerol ⇌ ADP + 1,2-diisotetradecanoyl-sn-glycerol 3-phosphate  (cytosol)
   Genes: 1613_._128_._peg_._386

239. isotetradecanoyl-phosphatidate cytidylyltransferase, EC 2.7.7.41
   CTP + 1,2-diisotetradecanoyl-sn-glycerol 3-phosphate ⇌ PPi + H+ + CDP-1,2-diisotetradecanoylglycerol  (cytosol)
   Genes: 1613_._128_._peg_._1232

240. S-Alkyl-L-cysteine S-oxide alkyl-sulfenate-lyase, EC 4.4.1.4
   S-Alkyl-L-cysteine S-oxide ⇌ Dehydroalanine + Alkyl sulfenate  (cytosol)
   Genes: 1613_._128_._peg_._409

241. diacylglycerol kinase (n-C14:0), EC 2.7.1.107
   ATP + 1,2-Diacyl-sn-glycerol ditetradecanoyl ⇌ ADP + 1,2-ditetradecanoyl-sn-glycerol 3-phosphate  (cytosol)
   Genes: 1613_._128_._peg_._386

242. CDP-diacylglycerol synthetase (n-C14:0), EC 2.7.7.41
   CTP + 1,2-ditetradecanoyl-sn-glycerol 3-phosphate ⇌ PPi + H+ + CDP-1,2-ditetradecanoylglycerol  (cytosol)
   Genes: 1613_._128_._peg_._1232

243. 2-dehydropantoate formaldehyde-lyase (3-methyl-2-oxobutanoate-forming), EC 2.1.2.11, 4.1.2.12
   2-Dehydropantoate ⇌ Formaldehyde + 3-Methyl-2-oxobutanoate  (cytosol)
   Genes: 1613_._128_._peg_._1413

244. formaldehyde:NAD+ oxidoreductase (mycothiol-formylating), EC 1.2.1.-, 1.2.1.66
   NAD + Formaldehyde + Mycothiol ⇌ NADH + H+ + S-Formylmycothiol  (cytosol)
   Genes: 1613_._128_._peg_._369

245. diacylglycerol kinase (n-C16:1), EC 2.7.1.107
   ATP + 1,2-Diacyl-sn-glycerol dihexadec-9-enoyl ⇌ ADP + 1,2-dihexadec-9-enoyl-sn-glycerol 3-phosphate  (cytosol)
   Genes: 1613_._128_._peg_._386

246. CDP-diacylglycerol synthetase (n-C16:1), EC 2.7.7.41
   CTP + 1,2-dihexadec-9-enoyl-sn-glycerol 3-phosphate ⇌ PPi + H+ + CDP-1,2-dihexadec-9-enoylglycerol  (cytosol)
   Genes: 1613_._128_._peg_._1232

247. Adenosine 3',5'-bisphosphate 3'-phosphohydrolase, EC 3.1.3.7
   H2O + Adenosine 3-5-bisphosphate → Phosphate + AMP  (cytosol)

248. TECA4S
   H2O + 30 UDP-glucose + 30 UDP-N-acetyl-D-galactosamine → 30 UDP + 30 H+ + 30 UMP + tcam  (cytosol)

249. anteisoheptadecanoyl-UDP-glucosyltransferase (monoglucosyl)
   UDP-glucose + 1,2-Dianteisoheptadecanoyl-sn-glycerol → UDP + Monoglucosyl-1,2 dianteisoheptadecanoylglycerol  (cytosol)

250. anteisoheptadecanoyl-UDP-glucosyltransferase (diglucosyl)
   UDP-glucose + Monoglucosyl-1,2 dianteisoheptadecanoylglycerol → UDP + Diglucosyl-1,2 dianteisoheptadecanoylglycerol  (cytosol)

251. anteisoheptadecanoyl-lipoteichoic acid synthesis (n=24), linked, unsubstituted, EC 2.7.8.12
   24 CDPglycerol + Diglucosyl-1,2 dianteisoheptadecanoylglycerol → 24 CMP + 24 H+ + Anteisoheptadecanoyllipoteichoic acid (n=24), linked, unsubstituted  (cytosol)

252. anteisoheptadecanoyl-lipoteichoic acid synthesis (n=24), linked, glucose substituted, EC 2.4.1.52
   24 UDP-glucose + Anteisoheptadecanoyllipoteichoic acid (n=24), linked, unsubstituted ⇌ 24 UDP + Anteisoheptadecanoyllipoteichoic acid (n=24), linked, glucose substituted  (cytosol)
   Genes: 1613_._128_._peg_._1925 or 1613_._128_._peg_._1926

253. anteisoheptadecanoyl-lipoteichoic acid synthesis (n=24), unlinked, D-alanine substituted
   24 ATP + 24 D-Alanine + Anteisoheptadecanoyllipoteichoic acid (n=24), linked, unsubstituted → 24 PPi + 24 AMP + 48 H+ + Anteisoheptadecanoyllipoteichoic acid (n=24), linked, D-alanine substituted  (cytosol)
   Genes: 1613_._128_._peg_._522

254. anteisoheptadecanoyl-lipoteichoic acid synthesis (n=24), linked, N-acetylglucosamine substituted, EC 2.7.8.-
   24 UDP-N-acetylglucosamine + Anteisoheptadecanoyllipoteichoic acid (n=24), linked, unsubstituted → 24 UDP + Anteisoheptadecanoyllipoteichoic acid (n=24), linked, N-acetyl-D-glucosamine  (cytosol)

255. (S)-2-methylbutanoyl-CoA:oxygen 2,3-oxidoreductase, EC 1.3.99.2
   2 H2O + 2 Tiglyl-CoA → O2 + 2 2-Methylbutyryl-CoA  (cytosol)

256. 2-octaprenylphenol hydroxylase
   O2 + 2 2-Octaprenylphenol → 2 2-Octaprenyl-6-hydroxyphenol  (cytosol)

257. Lysophospholipase L2 (2-acylglycerophosphoethanolamine, n-C18:0), EC 3.1.1.5
   H+ + Glycerophosphoethanolamine + ocdca → H2O + 2-Acyl-sn-glycero-3-phosphoethanolamine (n-C18:0)  (cytosol)

258. Phospholipase A1 (phosphatidylethanolamine, n-C18:0) (periplasm), EC 3.1.1.32
   H+ + ocdca + 2-Acyl-sn-glycero-3-phosphoethanolamine (n-C18:0) → H2O + phosphatidylethanolamine dioctadecanoyl  (cytosol)

259. isoheptadecanoyl-UDP-glucosyltransferase (monoglucosyl)
   UDP-glucose + 1,2-Diisoheptadecanoyl-sn-glycerol → UDP + Monoglucosyl-1,2 diisoheptadecanoylglycerol  (cytosol)

260. isoheptadecanoyl-UDP-glucosyltransferase (diglucosyl)
   UDP-glucose + Monoglucosyl-1,2 diisoheptadecanoylglycerol → UDP + Diglucosyl-1,2 diisoheptadecanoylglycerol  (cytosol)

261. isoheptadecanoyl-lipoteichoic acid synthesis (n=24), linked, unsubstituted, EC 2.7.8.12
   24 CDPglycerol + Diglucosyl-1,2 diisoheptadecanoylglycerol → 24 CMP + 24 H+ + Isoheptadecanoyllipoteichoic acid (n=24), linked, unsubstituted  (cytosol)

262. isoheptadecanoyl-lipoteichoic acid synthesis (n=24), linked, glucose substituted, EC 2.4.1.52
   24 UDP-glucose + Isoheptadecanoyllipoteichoic acid (n=24), linked, unsubstituted ⇌ 24 UDP + Isoheptadecanoyllipoteichoic acid (n=24), linked, glucose substituted  (cytosol)
   Genes: 1613_._128_._peg_._1925 or 1613_._128_._peg_._1926

263. isoheptadecanoyl-lipoteichoic acid synthesis (n=24), unlinked, D-alanine substituted
   24 ATP + 24 D-Alanine + Isoheptadecanoyllipoteichoic acid (n=24), linked, unsubstituted → 24 PPi + 24 AMP + 48 H+ + Isoheptadecanoyllipoteichoic acid (n=24), linked, D-alanine substituted  (cytosol)
   Genes: 1613_._128_._peg_._522

264. isoheptadecanoyl-lipoteichoic acid synthesis (n=24), linked, N-acetylglucosamine substituted, EC 2.7.8.-
   24 UDP-N-acetylglucosamine + Isoheptadecanoyllipoteichoic acid (n=24), linked, unsubstituted → 24 UDP + Isoheptadecanoyllipoteichoic acid (n=24), linked, N-acetyl-D-glucosamine  (cytosol)

265. stearoyl-UDP-glucosyltransferase (monoglucosyl)
   UDP-glucose + 1,2-Diacyl-sn-glycerol dioctadecanoyl → UDP + Monoglucosyl-1,2 distearoylglycerol  (cytosol)

266. stearoyl-UDP-glucosyltransferase (diglucosyl)
   UDP-glucose + Monoglucosyl-1,2 distearoylglycerol → UDP + Diglucosyl-1,2 distearoylglycerol  (cytosol)

267. stearoyl-lipoteichoic acid synthesis (n=24), linked, unsubstituted, EC 2.7.8.12
   24 CDPglycerol + Diglucosyl-1,2 distearoylglycerol → 24 CMP + 24 H+ + Stearoyllipoteichoic acid (n=24), linked, unsubstituted  (cytosol)

268. stearoyl-lipoteichoic acid synthesis (n=24), linked, glucose substituted, EC 2.4.1.52
   24 UDP-glucose + Stearoyllipoteichoic acid (n=24), linked, unsubstituted ⇌ 24 UDP + Stearoyllipoteichoic acid (n=24), linked, glucose substituted  (cytosol)
   Genes: 1613_._128_._peg_._1925 or 1613_._128_._peg_._1926

269. stearoyl-lipoteichoic acid synthesis (n=24), unlinked, D-alanine substituted
   24 ATP + 24 D-Alanine + Stearoyllipoteichoic acid (n=24), linked, unsubstituted → 24 PPi + 24 AMP + 48 H+ + Stearoyllipoteichoic acid (n=24), linked, D-alanine substituted  (cytosol)
   Genes: 1613_._128_._peg_._522

270. stearoyl-lipoteichoic acid synthesis (n=24), linked, N-acetylglucosamine substituted, EC 2.7.8.-
   24 UDP-N-acetylglucosamine + Stearoyllipoteichoic acid (n=24), linked, unsubstituted → 24 UDP + Stearoyllipoteichoic acid (n=24), linked, N-acetyl-D-glucosamine  (cytosol)

271. 2-octaprenyl-6-methoxyphenol hydroxylase
   O2 + 2-Octaprenyl-6-methoxyphenol → H2O + 2-Octaprenyl-6-methoxy-1,4-benzoquinone  (cytosol)

272. CDP-glycerol:poly(glycerophosphate) glycerophosphotransferase, EC 2.7.8.12
   45 CDPglycerol + N-Acetyl-beta-D-mannosaminyl-1,4-N-acetyl-D- glucosaminyldiphosphoundecaprenol → 45 CMP + 45 H+ + Prenol-45n teichoic acid  (cytosol)

273. Poly(glycerol-phosphate) alpha-glucosyltransferase, EC 2.4.1.52
   45 UDP-glucose + Prenol-45n teichoic acid ⇌ 45 UDP + Prenol-45n teichoic acid-glucose substituted  (cytosol)
   Genes: 1613_._128_._peg_._1925 or 1613_._128_._peg_._1926

274. D-alanine-poly(phosphoribitol) ligase, EC 6.1.1.13
   45 ATP + 45 D-Alanine + Prenol-45n teichoic acid → 45 PPi + 45 AMP + 90 H+ + Prenol-45n teichoic acid-alanine substituted  (cytosol)
   Genes: 1613_._128_._peg_._519 and 1613_._128_._peg_._520 and 1613_._128_._peg_._522

275. trans-hexaprenyltranstransferase, EC 2.5.1.-, 2.5.1.30
   Isopentenyldiphosphate + all-trans-Hexaprenyl diphosphate → PPi + H+ + all-trans-Heptaprenyl diphosphate  (cytosol)

276. rxn12008, EC 2.5.1.-
   Isopentenyldiphosphate + all-trans-Heptaprenyl diphosphate → PPi + H+ + Farnesylfarnesylgeraniol  (cytosol)

277. Lysophospholipase L1 (2-acylglycerophosphoglycerol, n-C18:0) (periplasm), EC 3.1.1.5
   H+ + ocdca + Glycerophosphoglycerol → H2O + 1-Acyl-sn-glycero-3-phosphoglycerol octadecanoyl  (cytosol)

278. Phospholipase A2 (phosphatidylglycerol, n-C18:0) (periplasm), EC 3.1.1.4
   H+ + ocdca + 1-Acyl-sn-glycero-3-phosphoglycerol octadecanoyl → H2O + Phosphatidylglycerol dioctadecanoyl  (cytosol)

279. stearoyl-cardiolipin synthase
   2 Phosphatidylglycerol dioctadecanoyl → Glycerol + Stearoylcardiolipin (B. subtilis)  (cytosol)

280. L-Serine hydro-lyase (adding homocysteine), EC 4.2.1.22
   L-Serine + Homocysteine ⇌ H2O + Cystathionine  (cytosol)
   Genes: 1613_._128_._peg_._952 or 1613_._128_._peg_._952

281. Cystathionine L-homocysteine-lyase (deaminating), EC 4.4.1.8
   H2O + Cystathionine → NH3 + Pyruvate + Homocysteine  (cytosol)
   Genes: 1613_._128_._peg_._409

282. biotin-carboxyl-carrier-protein:carbon-dioxide ligase (ADP-forming), EC 6.3.4.14
   ATP + H2CO3 + Holo-[carboxylase] ⇌ ADP + Phosphate + H+ + Carboxybiotin-carboxyl-carrier protein  (cytosol)
   Genes: (1613_._128_._peg_._121 or 1613_._128_._peg_._1573) and 1613_._128_._peg_._119 and 1613_._128_._peg_._126

283. Acetyl-CoA:carbon-dioxide ligase (ADP-forming), EC 6.4.1.2
   Acetyl-CoA + Carboxybiotin-carboxyl-carrier protein → Malonyl-CoA + Holo-[carboxylase]  (cytosol)
   Genes: 1613_._128_._peg_._122 and 1613_._128_._peg_._123

284. S-Adenosyl-L-methionine:unsaturated-phospholipid methyltransferase (methenylating), EC 2.1.1.16
   S-Adenosyl-L-methionine + Phospholipid olefinic fatty acid ⇌ S-Adenosyl-homocysteine + H+ + Phospholipid methylene fatty acid  (cytosol)
   Genes: 1613_._128_._peg_._1176

285. S-adenosylmethione:2-demthylmenaquinone methyltransferase (menaquinone 7)
   S-Adenosyl-homocysteine + H+ + Menaquinone 7 → S-Adenosyl-L-methionine + 2dmmq7  (cytosol)

286. 1,4-dihydroxy-2-naphthoate octaprenyltransferase
   NADH + CO2 + PPi + H+ + 2dmmq7 → NAD + 1-4-Dihydroxy-2-naphthoate + all-trans-Heptaprenyl diphosphate  (cytosol)